1549858.0 (lanl/friendlyNets): Glycerolipid metabolism
Organism: Sphingomonas taxi
3 reactions and 7 genes.
The model file names no subsystems; reactions are grouped by the subsystem or pathway that their identifiers have in BiGG, VMH, KEGG or MetaCyc, so a group may be only a fragment of its pathway.

1. ATP:glycerol 3-phosphotransferase (rxn00615_c0), EC 2.7.1.30
   Glycerol + ATP -> ADP + H+ + Glycerol-3-phosphate  (cytosol)
   Genes: AIT05401.1

2. Glycerol:NAD+ oxidoreductase (rxn00763_c0), EC 1.1.1.-, 1.1.1.1, 1.1.1.21
   NAD + Glycerol <-> D-Glyceraldehyde + NADH + H+  (cytosol)
   Genes: AIT07756.1 or AIT07724.1 or AIT05904.1 or AIT05116.1

3. D-Glyceraldehyde:NAD+ oxidoreductase (rxn01286_c0), EC 1.2.1.3
   H2O + NAD + D-Glyceraldehyde -> NADH + 2 H+ + Glycerate  (cytosol)
   Genes: AIT07896.1 or AIT07723.1